Tyrosine metabolism in Klebsiella pneumoniae UHKPC32
Subsystem of AGORA2 Klebsiella pneumoniae UHKPC32, a genome-scale metabolic model of Klebsiella pneumoniae UHKPC32, version 2.01. It holds 22 reactions and 57 genes.
Reactions are grouped by the subsystem they have in other AGORA2 strains.

- 3,4-Dihydroxymandelaldehyde + proton + Nicotinamide adenine dinucleotide - reduced ⇌ 3,4-Dihydroxyphenylethyleneglycol + Nicotinamide adenine dinucleotide in the cytoplasm. 3, 4-Dihydroxyphenylethyleneglycol:NAD+ Oxidoreductase (EC 1.1.1.1), encoded by WP_004151164.1 or HK48_RS17320 or WP_020314595.1 or WP_004151427.1 or HK48_RS14290 or HK48_RS17455 or HK48_RS23590 or WP_002904422.1 or WP_004151585.1 or HK48_RS14560 or WP_002886990.1 or HK48_RS13370 or WP_002901714.1 or HK48_RS0128105 or WP_002901258.1.
- 3-Hydroxyphenylacetate + proton + Nicotinamide adenine dinucleotide - reduced + O2 → (3,4-dihydroxyphenyl)acetate + Water + Nicotinamide adenine dinucleotide in the cytoplasm. 3-Hydroxyphenylacetate,NADH:oxygen oxidoreductase (3-hydroxylating) (EC 1.14.13.3), encoded by HK48_RS25260 or WP_002887467.1.
- (3,4-dihydroxyphenyl)acetate + O2 → 5-Carboxymethyl-2-hydroxymuconate semialdehyde + proton in the cytoplasm. 3,4-dihydroxyphenylacetate 2,3-dioxygenase (EC 1.13.11.15), encoded by WP_002887492.1 or HK48_RS25290 or HK48_RS25290 or WP_002887492.1.
- 5-Carboxymethyl-2-hydroxymuconate semialdehyde + Water + Nicotinamide adenine dinucleotide → 5-Carboxymethyl-2-hydroxymuconate + 2 proton + Nicotinamide adenine dinucleotide - reduced in the cytoplasm. 4 carboxy 2 hydroxymuconate 6 semialdehyde dehydrogenase (EC 1.1.1.312), encoded by HK48_RS25295 or WP_002887494.1.
- 5-Carboxymethyl-2-hydroxymuconate ⇌ 5-Carboxy-2-oxohept-3-enedioate in the cytoplasm. 5 carboxymethyl 2 hydroxymuconate delta isomerase (EC 5.3.3.10), encoded by HK48_RS25285.
- 5-Carboxy-2-oxohept-3-enedioate + proton → 2-Hydroxyhepta-2-4-dienedioate + Carbon dioxide in the cytoplasm. 5 carboxy 2 oxohept 3 enedioate decarboxylation (EC 4.1.1.68), encoded by HK48_RS25300 or HK48_RS25305.
- 2-Hydroxyhepta-2-4-dienedioate ⇌ 2-Oxohept-3-ene-1,7-dioate in the cytoplasm. 2-hydroxyhepta-2,4-diene-1,7-dioate isomerase (EC 4.1.1.68), encoded by WP_002887498.1 or WP_002887500.1 or HK48_RS25300 or HK48_RS25305.
- 2-Oxohept-3-ene-1,7-dioate + Water → 2,4-Dihydroxyhept-2-enedioate in the cytoplasm. 2-oxo-hept-3-ene-1,7-dioate hydratase (EC 4.2.1.-), encoded by WP_002887487.1 or HK48_RS25280.
- 2,4-Dihydroxyhept-2-enedioate → Pyruvate + Succinic semialdehyde in the cytoplasm. 2,4-dihydroxyhept-2-ene-1,7-dioic acid aldolase (EC 4.1.2.52), encoded by HK48_RS25275.
- L-dopachromate ⇌ 5,6-dihydroxyindole-2-carboxylate in the cytoplasm. Dopachrome Tautomerase (EC 5.3.3.12), encoded by HK48_RS00825.
- L-Arogenate + Nicotinamide adenine dinucleotide ⇌ Carbon dioxide + Nicotinamide adenine dinucleotide - reduced + L-tyrosine in the cytoplasm. Arogenate dehydrogenase (NAD+) (EC 1.3.1.43), encoded by 1284822.3.679_10_23.peg.
- S-Adenosyl-L-methionine + Nicotinamide adenine dinucleotide phosphate - reduced + L-tyrosine ⇌ 5-Deoxyadenosine + proton + Iminoglycine + L-methionine + Nicotinamide adenine dinucleotide phosphate + p-Cresol in the cytoplasm. 2-iminoacetate synthase, encoded by 1284822.3.4254.peg.
- 2-Oxoglutarate + L-tyrosine ⇌ 3-(4-hydroxyphenyl)pyruvate + L-glutamate in the cytoplasm. Tyrosine Transaminase (EC 2.6.1.1, 2.6.1.5, 2.6.1.57, 2.6.1.9), encoded by 1284822.3.2105_21.peg or 1284822.3.2900_16.peg or 1284822.3.2977_21.peg or 1284822.3.3272_20.peg or 1284822.3.3453_21.peg or 1284822.3.3842_21.peg or 1284822.3.4498_16.peg or 1284822.3.4502_21.peg or 1284822.3.4672_21.peg or 1284822.3.5162_21.peg or 1284822.3.5163_21.peg.
- 3-(4-hydroxyphenyl)pyruvate + O2 → Carbon dioxide + homogentisate in the cytoplasm. 4-Hydroxyphenylpyruvate:Oxygen Oxidoreductase (EC 1.13.11.27), encoded by WP_004151843.1 or HK48_RS05835 or WP_004151843.1 or HK48_RS05835.
- 2 3-(4-hydroxyphenyl)pyruvate + O2 → 2 4-hydroxyphenylacetate + 2 Carbon dioxide in the cytoplasm. 4-Hydroxyphenylpyruvate:oxygen oxidoreductase (decarboxylating), encoded by WP_002896406.1.
- 4-hydroxyphenylacetate + proton + Nicotinamide adenine dinucleotide - reduced + O2 → (3,4-dihydroxyphenyl)acetate + Water + Nicotinamide adenine dinucleotide in the cytoplasm. 4-hydroxyphenylacetate,nadh[c]:oxygen oxidoreductase (3-hydroxylating) (EC 1.14.13.3), encoded by WP_002887467.1 or HK48_RS25260.
- Maleylpyruvate ⇌ 3-Fumarylpyruvate in the cytoplasm. 3-Maleylpyruvate cis-trans-isomerase, encoded by WP_002891856.1 or WP_002920140.1.
- Nicotinamide adenine dinucleotide + Prephenate → 3-(4-hydroxyphenyl)pyruvate + Carbon dioxide + Nicotinamide adenine dinucleotide - reduced in the cytoplasm. prephenate dehydrogenase (EC 1.3.1.12), encoded by 1284822.3.679_10_23.peg.
- Nicotinamide adenine dinucleotide phosphate + Prephenate → 3-(4-hydroxyphenyl)pyruvate + Carbon dioxide + Nicotinamide adenine dinucleotide phosphate - reduced in the cytoplasm. PrephenateNADP+ oxidoreductase(decarboxylating) (EC 1.3.1.13), encoded by HK48_RS23470.
- ATP + proton + Protein tyrosine ⇌ Protein Tyrosine Phosphate + ADP in the cytoplasm. ATP:[protein]-L-tyrosine O-phosphotransferase (receptor-type), encoded by WP_004150925.1 or WP_002888340.1 or WP_002906026.1 or WP_004141189.1 or WP_004152838.1 or WP_002917727.1.
- S-Adenosyl-L-methionine + Tyramine → N-methyltyraminium + S-Adenosyl-L-homocysteine + proton in the cytoplasm. Catechol O-Methyltransferase (EC 2.1.1.6), encoded by HK48_RS16375.
- Water + O2 + Tyramine → (4-hydroxyphenyl)acetaldehyde + Hydrogen peroxide + Ammonium in the cytoplasm. Tyramine:Oxygen Oxidoreductase (Deaminating) (Flavin-Containing) (Cytosol) (EC 1.4.3.21, 1.4.3.4, 1.4.9.2, 1.4.99.4), encoded by HK48_RS05035.